Pathway: Biosynthesis of amino acids - Mycoplasmoides gallisepticum NC06_2006.080-5-2P
KEGG pathway mgn01230
Organism: Mycoplasmoides gallisepticum NC06_2006.080-5-2P (Prokaryotes > Bacteria > Mycoplasmatota > Mycoplasmoides)
Genes are placed on KEGG's reference pathway by orthology. The organism may not use every step.
Class: Pathway map

Glycolysis, core module involving three-carbon compounds (module M00002, complete in this genome)
1. Glycerone phosphate <=> D-Glyceraldehyde 3-phosphate. D-Glyceraldehyde 3-phosphate <=> Glycerone phosphate (R01015, EC 5.3.1.1). Catalysed by triosephosphate isomerase (TIM): tpiA (HFMG06NCA_4419).
2. D-Glyceraldehyde 3-phosphate <=> 3-Phospho-D-glyceroyl phosphate. D-Glyceraldehyde 3-phosphate + Orthophosphate + NAD+ <=> 3-Phospho-D-glyceroyl phosphate + NADH + H+ (R01061, EC 1.2.1.12). Catalysed by glyceraldehyde 3-phosphate dehydrogenase (phosphorylating): gapd (HFMG06NCA_2310), HFMG06NCA_4300.
3. 3-Phospho-D-glyceroyl phosphate <=> 3-Phospho-D-glycerate. ATP + 3-Phospho-D-glycerate <=> ADP + 3-Phospho-D-glyceroyl phosphate (R01512, EC 2.7.2.3). Catalysed by phosphoglycerate kinase: pgk (HFMG06NCA_2315).
4. 3-Phospho-D-glycerate <=> 2-Phospho-D-glycerate. 2-Phospho-D-glycerate <=> 3-Phospho-D-glycerate (R01518, EC 5.4.2.12). Catalysed by 2,3-bisphosphoglycerate-independent phosphoglycerate mutase: gpmI (HFMG06NCA_4413).
5. 2-Phospho-D-glycerate <=> Phosphoenolpyruvate. 2-Phospho-D-glycerate <=> Phosphoenolpyruvate + H2O (R00658, EC 4.2.1.11). Catalysed by enolase 1/2/3: eno (HFMG06NCA_3803).
6. Phosphoenolpyruvate => Pyruvate. ATP + Pyruvate <=> ADP + Phosphoenolpyruvate (R00200, EC 2.7.1.40). Catalysed by pyruvate kinase: pykF (HFMG06NCA_3574).

Pentose phosphate pathway, non-oxidative phase, fructose-6P => ribose-5P (module M00007, partly present)
1. D-Fructose 6-phosphate + D-Glyceraldehyde 3-phosphate <=> D-Erythrose 4-phosphate + D-Xylulose 5-phosphate (R01067, EC 2.2.1.1). Catalysed by transketolase: tktA_1 (HFMG06NCA_0201), tktA_2 (HFMG06NCA_4358).
2. D-Erythrose 4-phosphate + D-Fructose 6-phosphate <=> Sedoheptulose 7-phosphate + D-Glyceraldehyde 3-phosphate. Reaction R08575. No gene is listed for this step.
3. Sedoheptulose 7-phosphate + D-Glyceraldehyde 3-phosphate <=> D-Ribose 5-phosphate + D-Xylulose 5-phosphate (R01641, EC 2.2.1.1). Catalysed by transketolase: tktA_1, tktA_2.
4. D-Xylulose 5-phosphate <=> D-Ribulose 5-phosphate. D-Ribulose 5-phosphate <=> D-Xylulose 5-phosphate (R01529, EC 5.1.3.1). Catalysed by ribulose-phosphate 3-epimerase: rpe (HFMG06NCA_4855).
5. D-Ribulose 5-phosphate <=> D-Ribose 5-phosphate. D-Ribose 5-phosphate <=> D-Ribulose 5-phosphate (R01056, EC 5.3.1.6). Catalysed by ribose 5-phosphate isomerase B: rpiB (HFMG06NCA_1048).

Formaldehyde assimilation, ribulose monophosphate pathway (module M00345, partly present)
1. D-Ribulose 5-phosphate + Formaldehyde <=> D-arabino-Hex-3-ulose 6-phosphate. Reaction R05338. No gene is listed for this step.
2. D-arabino-Hex-3-ulose 6-phosphate <=> D-Fructose 6-phosphate. Reaction R05339. No gene is listed for this step.
3. D-Fructose 6-phosphate <=> D-Fructose 1,6-bisphosphate. ATP + D-Fructose 6-phosphate <=> ADP + D-Fructose 1,6-bisphosphate (R00756, EC 2.7.1.11). Catalysed by 6-phosphofructokinase 1: pfkA (HFMG06NCA_3577).
4. D-Fructose 1,6-bisphosphate <=> D-Glyceraldehyde 3-phosphate. D-Fructose 1,6-bisphosphate <=> Glycerone phosphate + D-Glyceraldehyde 3-phosphate (R01068, EC 4.1.2.13). Catalysed by fructose-bisphosphate aldolase, class II: fba (HFMG06NCA_5011).

Further reactions
  L-Methionine => S-Adenosyl-L-methionine. Orthophosphate + Diphosphate + S-Adenosyl-L-methionine <=> ATP + L-Methionine + H2O (R00177, EC 2.5.1.6). Catalysed by S-adenosylmethionine synthetase: metK (HFMG06NCA_3481).
  S-Adenosyl-L-homocysteine => S-Ribosyl-L-homocysteine. S-Adenosyl-L-homocysteine + H2O <=> S-Ribosyl-L-homocysteine + Adenine (R00194, EC 3.2.2.9). Catalysed by adenosylhomocysteine nucleosidase: mtn (HFMG06NCA_3045).
  D-Ribose 5-phosphate => 5-Phospho-alpha-D-ribose 1-diphosphate. ATP + D-Ribose 5-phosphate <=> AMP + 5-Phospho-alpha-D-ribose 1-diphosphate (R01049, EC 2.7.6.1). Catalysed by ribose-phosphate pyrophosphokinase: prsA (HFMG06NCA_4380).
  L-Aspartate => L-Asparagine. ATP + L-Aspartate + Ammonia <=> AMP + Diphosphate + L-Asparagine (R00483, EC 6.3.1.1). Catalysed by aspartate--ammonia ligase: asnA (HFMG06NCA_4748).
  Glycine <=> L-Serine. 5,10-Methylenetetrahydrofolate + Glycine + H2O <=> Tetrahydrofolate + L-Serine (R00945, EC 2.1.2.1). Catalysed by glycine hydroxymethyltransferase: glyA (HFMG06NCA_2173).

Modules complete in this genome
  Glycolysis, core module involving three-carbon compounds (M00002)
  PRPP biosynthesis, ribose-5P => PRPP (M00005)
